SRR9274765.asm1 (Gibbons-Lab/2021_microbiome_course_data): TCA cycle
Organism: an organism or community that the file does not name
5 reactions and 9 genes.
The model file names no subsystems; reactions are grouped by the subsystem or pathway that their identifiers have in BiGG, VMH, KEGG or MetaCyc, so a group may be only a fragment of its pathway.

1. FRD5, EC 1.3.99.1
   Fumarate + Menaquinol 6 → Menaquinone 6 + Succinate  (cytosol)
   Genes: k141_143_210
   MetaNetX MNXR99640

2. 2-oxoglutarate synthase (rev), EC 1.2.7.3
   2-Oxoglutarate + Coenzyme A + Oxidized ferredoxin → H+ + CO2 + Reduced ferredoxin + Succinyl-CoA  (cytosol)
   Genes: k141_143_78 and k141_143_79
   MetaNetX MNXR102196

3. Pyruvate carboxylase, EC 6.4.1.1
   ATP + Bicarbonate + Pyruvate → ADP + H+ + Oxaloacetate + Phosphate  (cytosol)
   Genes: k141_142_15 or k141_159_18 or k141_176_47 or k141_58_9 or (k141_176_47 and k141_35_2)
   Rhea 20844, 20845; KEGG R00344; MetaNetX MNXR102391

4. Pyruvate dehydrogenase (dihydrolipoamide dehydrogenase) reversible, EC 1.8.1.4
   Dihydrolipoamide + Nicotinamide adenine dinucleotide → H+ + Lipoamide + Nicotinamide adenine dinucleotide - reduced  (cytosol)
   Genes: k141_143_206
   Rhea 33059, 33060; KEGG R01698; MetaNetX MNXR100066

5. Oxoglutarate dehydrogenase (lipoamide), EC 1.2.4.2
   2-Oxoglutarate + H+ + Lipoamide ⇌ CO2 + S Succinyldihydrolipoamide  (cytosol)
   MetaNetX MNXR95657

Genes: k141_143_210, k141_143_78, k141_143_79, k141_142_15, k141_159_18, k141_176_47, k141_58_9, k141_35_2, k141_143_206